Lactobacillus plantarum strain Nizo1838 (Tjmoutinho/Lactobacillus): Phenylalanine metabolism
Organism: Lactiplantibacillus plantarum
3 reactions and 4 genes.
The model file names no subsystems; reactions are grouped by the subsystem or pathway that their identifiers have in BiGG, VMH, KEGG or MetaCyc, so a group may be only a fragment of its pathway.

1. 2-phenylacetamide amidohydrolase, EC 3.5.1.4
   H2O + H+ + 2-Phenylacetamide ⇌ NH3 + PACT  (cytosol)
   Genes: 1590_._228_._peg_._2312

2. acetaldehyde:NAD+ oxidoreductase (CoA-acetylating), EC 1.2.1.10
   NAD + CoA + Acetaldehyde ⇌ NADH + Acetyl-CoA + H+  (cytosol)
   Genes: 1590_._228_._peg_._1498 or 1590_._228_._peg_._2592

3. L-Phenylalanine:2-oxoglutarate aminotransferase, EC 2.6.1.1, 2.6.1.5, 2.6.1.57
   2-Oxoglutarate + L-Phenylalanine ⇌ L-Glutamate + Phenylpyruvate  (cytosol)
   Genes: 1590_._228_._peg_._681

Genes: 1590_._228_._peg_._2312, 1590_._228_._peg_._1498, 1590_._228_._peg_._2592, 1590_._228_._peg_._681